Aminoacyl-tRNA biosynthesis - Thermoanaerobacter sp. RKWS2
KEGG pathway thez00970
Organism: Thermoanaerobacter sp. RKWS2 (Prokaryotes > Bacteria > Clostridia > Thermoanaerobacter)
Projected from a reference pathway through KEGG orthologs, so not all of it need apply to this organism.
Only part of this genome's gene assignments is listed here.
Class: Genetic Information Processing > Translation

## Reactions
  L-Tyrosine => L-Tyrosyl-tRNA(Tyr). ATP + L-Tyrosine + tRNA(Tyr) <=> AMP + Diphosphate + L-Tyrosyl-tRNA(Tyr) (R02918, EC 6.1.1.1). Catalysed by tyrosyl-tRNA synthetase: tyrS (OEI98_002892).
  L-Arginine => L-Arginyl-tRNA(Arg). ATP + L-Arginine + tRNA(Arg) <=> AMP + Diphosphate + L-Arginyl-tRNA(Arg) (R03646, EC 6.1.1.19). Catalysed by arginyl-tRNA synthetase: argS (OEI98_002782).
  L-Asparaginyl-tRNA(Asn) => L-Aspartyl-tRNA(Asn). L-Asparaginyl-tRNA(Asn) + L-Glutamate + Orthophosphate + ADP <=> L-Aspartyl-tRNA(Asn) + L-Glutamine + ATP + H2O (R04212, EC 6.3.5.6). Catalysed by aspartyl-tRNA(Asn)/glutamyl-tRNA(Gln) amidotransferase subunit A: gatA (OEI98_000686); aspartyl-tRNA(Asn)/glutamyl-tRNA(Gln) amidotransferase subunit B: gatB (OEI98_000687); aspartyl-tRNA(Asn)/glutamyl-tRNA(Gln) amidotransferase subunit C: gatC (OEI98_000685).
  L-Cysteine => L-Cysteinyl-tRNA(Cys). ATP + L-Cysteine + tRNA(Cys) <=> AMP + Diphosphate + L-Cysteinyl-tRNA(Cys) (R03650, EC 6.1.1.16). Catalysed by cysteinyl-tRNA synthetase: cysS (OEI98_002494).
  L-Glutamate => L-Glutamyl-tRNA(Gln). ATP + L-Glutamate + tRNA(Gln) <=> AMP + Diphosphate + L-Glutamyl-tRNA(Gln) (R03651, EC 6.1.1.24). Catalysed by nondiscriminating glutamyl-tRNA synthetase: gltX (OEI98_002496).
  Glutaminyl-tRNA => L-Glutamyl-tRNA(Gln). Glutaminyl-tRNA + L-Glutamate + Orthophosphate + ADP <=> L-Glutamyl-tRNA(Gln) + L-Glutamine + ATP + H2O (R03905, EC 6.3.5.7). Catalysed by aspartyl-tRNA(Asn)/glutamyl-tRNA(Gln) amidotransferase subunit A: gatA; aspartyl-tRNA(Asn)/glutamyl-tRNA(Gln) amidotransferase subunit B: gatB; aspartyl-tRNA(Asn)/glutamyl-tRNA(Gln) amidotransferase subunit C: gatC.
  L-Histidine => L-Histidyl-tRNA(His). ATP + L-Histidine + tRNA(His) <=> AMP + Diphosphate + L-Histidyl-tRNA(His) (R03655, EC 6.1.1.21). Catalysed by histidyl-tRNA synthetase: hisS (OEI98_001228).
  L-Isoleucine => L-Isoleucyl-tRNA(Ile). ATP + L-Isoleucine + tRNA(Ile) <=> AMP + Diphosphate + L-Isoleucyl-tRNA(Ile) (R03656, EC 6.1.1.5). Catalysed by isoleucyl-tRNA synthetase: ileS (OEI98_001789).
  L-Leucine => L-Leucyl-tRNA. ATP + L-Leucine + tRNA(Leu) <=> AMP + Diphosphate + L-Leucyl-tRNA (R03657, EC 6.1.1.4). Catalysed by leucyl-tRNA synthetase: leuS (OEI98_000341).
  L-Lysine => L-Lysyl-tRNA. ATP + L-Lysine + tRNA(Lys) <=> AMP + Diphosphate + L-Lysyl-tRNA (R03658, EC 6.1.1.6). Catalysed by lysyl-tRNA synthetase, class II: lysS (OEI98_002535).
  L-Methionine => L-Methionyl-tRNA. ATP + L-Methionine + tRNA(Met) <=> AMP + Diphosphate + L-Methionyl-tRNA (R03659, EC 6.1.1.10). Catalysed by methionyl-tRNA synthetase: metG (OEI98_000128).
  L-Phenylalanine => L-Phenylalanyl-tRNA(Phe). ATP + L-Phenylalanine + tRNA(Phe) <=> AMP + Diphosphate + L-Phenylalanyl-tRNA(Phe) (R03660, EC 6.1.1.20). Catalysed by phenylalanyl-tRNA synthetase alpha chain: pheS (OEI98_001909); phenylalanyl-tRNA synthetase beta chain: pheT (OEI98_001908).
  L-Serine => L-Seryl-tRNA(Ser). ATP + L-Serine + tRNA(Ser) <=> AMP + Diphosphate + L-Seryl-tRNA(Ser) (R03662, EC 6.1.1.11). Catalysed by seryl-tRNA synthetase: serS (OEI98_000028).
  L-Threonine => L-Threonyl-tRNA(Thr). ATP + L-Threonine + tRNA(Thr) <=> AMP + Diphosphate + L-Threonyl-tRNA(Thr) (R03663, EC 6.1.1.3). Catalysed by threonyl-tRNA synthetase: thrS (OEI98_001916).
  L-Tryptophan => L-Tryptophanyl-tRNA(Trp). ATP + L-Tryptophan + tRNA(Trp) <=> AMP + Diphosphate + L-Tryptophanyl-tRNA(Trp) (R03664, EC 6.1.1.2). Catalysed by tryptophanyl-tRNA synthetase: trpS (OEI98_001460).
  L-Aspartate => L-Aspartyl-tRNA(Asp). tRNA(Asp) + L-Aspartate + ATP <=> L-Aspartyl-tRNA(Asp) + Diphosphate + AMP (R05577, EC 6.1.1.12). Catalysed by aspartyl-tRNA synthetase: aspS (OEI98_001229).
  L-Glutamate => L-Glutamyl-tRNA(Glu). tRNA(Glu) + L-Glutamate + ATP <=> L-Glutamyl-tRNA(Glu) + Diphosphate + AMP (R05578, EC 6.1.1.17, 6.1.1.24). Catalysed by glutamyl-tRNA synthetase: gltX (OEI98_001023); nondiscriminating glutamyl-tRNA synthetase: gltX.
  L-Serine => L-Seryl-tRNA(Sec). ATP + L-Serine + tRNA(Sec) <=> AMP + Diphosphate + L-Seryl-tRNA(Sec) (R08218, EC 6.1.1.11). Catalysed by seryl-tRNA synthetase: serS.

## Other genes on the map
  OEI98_002427: tRNA-Asp [K14221]
  OEI98_000534: tRNA-Tyr [K14236]
  OEI98_002418: tRNA-Tyr [K14236]
